Model_iCZ946 (Fabian11lrg/CobraPy-Model-Photosynthesis): Polyamine metabolism
Organism: an organism or community that the file does not name
7 reactions and 8 genes.

- L-Arginine + H+ => Agmatine + CO2 in the mitochondrion. arginine decarboxylase, mitochondrial (EC 4.1.1.19), encoded by maker_Scaffold_698-snap-gene-0.29.
- Agmatine + H+ + H2O => N-carbamoylputrescine + Ammonium in the mitochondrion. agmatine deiminase, mitochondria (EC 3.5.3.12), encoded by maker_Scaffold_132-augustus-gene-0.45.
- N-carbamoylputrescine + H+ + H2O => CO2 + Ammonium + Putrescine in the mitochondrion. N-carbamoylputrescine amidase (EC 3.5.1.53), encoded by genemark_Scaffold_132-abinit-gene-0.5.
- H2O + O2 + Putrescine <=> 4-Aminobutanal + Hydrogen peroxide + Ammonium in the mitochondrion. putrescine:oxygen oxidoreductase (EC 1.4.3.6), encoded by maker_Scaffold_732-augustus-gene-0.46 or maker_Scaffold_228-augustus-gene-0.53.
- 4-Aminobutanal + H2O + NADP+ => 4-Aminobutanoate + 2 H+ + NADPH in the mitochondrion. 4-Aminobutyraldehyde:NAD+ oxidoreductase (EC 1.2.1.3), encoded by genemark_Scaffold_1312-abinit-gene-0.9 or maker_Scaffold_609-augustus-gene-0.65.
- H+ + L-Ornithine => CO2 + Putrescine in the cytoplasm. ornithine decarboxylase (EC 4.1.1.17), encoded by maker_Scaffold_76-augustus-gene-0.263.
- H+ + L-Ornithine => CO2 + Putrescine in the chloroplast. ornithine decarboxylase, chloroplast (EC 4.1.1.17), encoded by maker_Scaffold_76-augustus-gene-0.263.

Genes: genemark_Scaffold_1312-abinit-gene-0.9, maker_Scaffold_609-augustus-gene-0.65, maker_Scaffold_132-augustus-gene-0.45, maker_Scaffold_698-snap-gene-0.29, genemark_Scaffold_132-abinit-gene-0.5, maker_Scaffold_76-augustus-gene-0.263, maker_Scaffold_732-augustus-gene-0.46, maker_Scaffold_228-augustus-gene-0.53